# Nitrogen cycle - Mesorhizobium huakuii
KEGG pathway mhua01310
Organism: Mesorhizobium huakuii (Prokaryotes > Bacteria > Alphaproteobacteria > Mesorhizobium)
Genes are placed on KEGG's reference pathway by orthology. The organism may not use every step.
Class: Pathway map

This map is essentially the same as map00910 Nitrogen metabolism, but an emphasis here is how chemical compounds are transformed as a biogeochemical cycle and how different microorganisms are involved in specific transformation processes represented by KEGG module M numbers. They include: nitrogen fixation of converting atmospheric nitrogen to ammonia by diazotrophs, such as Rhizobium and Klebsiella, nitrification or oxidation of ammonia to nitrite and nitrate by denitrifying bacteria, such as Nitrosospira, denitrification or reduction of nitrate ultimately to molecular nitrogen by denitrifying bacteria, such as Pseudomonas, dissimilatory nitrate reduction from nitrate to ammonia by many bacteria including Enterobacteria, and annamox or anaerobic ammonium oxidation for conversion of nitrite and ammonium ion directly to molecular nitrogen by certain Planctomycetota. In the nitrogen cycle, eukaryotes are involved only in the energy-consuming assimilatory nitrate reduction. More details of organism groups responsible for each transformation step can be viewed from Taxonomy mapping.

Assimilatory nitrate reduction, nitrate => ammonia (module M00531, complete in this genome)
1) Nitrate => Nitrite. Nitrite + Acceptor + H2O <=> Nitrate + Reduced acceptor (R00798, EC 1.7.99.-). Catalysed by assimilatory nitrate reductase catalytic subunit: MCHK_4397.
2) Nitrite => Ammonia. Ammonia + 3 NAD+ + 2 H2O <=> Nitrite + 3 NADH + 3 H+ (R00787, EC 1.7.1.4). Catalysed by nitrite reductase [NAD(P)H] small subunit: nirD (MCHK_4396); nitrite reductase [NAD(P)H] large subunit: MCHK_4395. Alternatively: Ammonia + 3 NADP+ + 2 H2O <=> Nitrite + 3 NADPH + 3 H+ (R00789, EC 1.7.1.4). Catalysed by nitrite reductase [NAD(P)H] small subunit: nirD; nitrite reductase [NAD(P)H] large subunit: MCHK_4395.

Further reactions
Nitrogen => Ammonia. 16 ATP + Nitrogen + 8 Reduced ferredoxin + 8 H+ + 16 H2O <=> 16 Orthophosphate + 16 ADP + 8 Oxidized ferredoxin + 2 Ammonia + Hydrogen (R05185, EC 1.18.6.1). Catalysed by nitrogenase molybdenum-iron protein alpha chain: nifD (MCHK_8175); nitrogenase iron protein NifH: nifH (MCHK_8176); nitrogenase molybdenum-iron protein beta chain: nifK (MCHK_8174).
Nitrite => Nitric oxide. Nitric oxide + H2O + Ferricytochrome c <=> Nitrite + Ferrocytochrome c + H+ (R00783, EC 1.7.2.1). Catalysed by nitrite reductase (NO-forming): nirK (MCHK_3727).
Nitrite => Nitric oxide. Nitric oxide + H2O + Oxidized azurin <=> Nitrite + Reduced azurin + H+ (R00785, EC 1.7.2.1). Catalysed by nitrite reductase (NO-forming): nirK.

Modules complete in this genome
Assimilatory nitrate reduction, nitrate => ammonia (M00531)
Nitrogen fixation, nitrogen => ammonia (M00175)
